Biosynthesis of amino acids - Streptococcus merionis
KEGG pathway smen01230
Organism: Streptococcus merionis (Prokaryotes > Bacteria > Bacilli > Streptococcus)
Projected from a reference pathway through KEGG orthologs, so not all of it need apply to this organism.
Class: Pathway map

Glycolysis, core module involving three-carbon compounds (module M00002, complete in this genome):
1) Glycerone phosphate <=> D-Glyceraldehyde 3-phosphate. D-Glyceraldehyde 3-phosphate <=> Glycerone phosphate (R01015, EC 5.3.1.1). Catalysed by triosephosphate isomerase (TIM): tpiA (SAMEA4412692_0945).
2) D-Glyceraldehyde 3-phosphate <=> 3-Phospho-D-glyceroyl phosphate. D-Glyceraldehyde 3-phosphate + Orthophosphate + NAD+ <=> 3-Phospho-D-glyceroyl phosphate + NADH + H+ (R01061, EC 1.2.1.12). Catalysed by glyceraldehyde 3-phosphate dehydrogenase (phosphorylating): gap (SAMEA4412692_2042).
3) 3-Phospho-D-glyceroyl phosphate <=> 3-Phospho-D-glycerate. ATP + 3-Phospho-D-glycerate <=> ADP + 3-Phospho-D-glyceroyl phosphate (R01512, EC 2.7.2.3). Catalysed by phosphoglycerate kinase: pgk (SAMEA4412692_1892).
4) 3-Phospho-D-glycerate <=> 2-Phospho-D-glycerate. 2-Phospho-D-glycerate <=> 3-Phospho-D-glycerate (R01518, EC 5.4.2.11). Catalysed by 2,3-bisphosphoglycerate-dependent phosphoglycerate mutase: gpmA_1 (SAMEA4412692_0892), SAMEA4412692_1816.
5) 2-Phospho-D-glycerate <=> Phosphoenolpyruvate. 2-Phospho-D-glycerate <=> Phosphoenolpyruvate + H2O (R00658, EC 4.2.1.11). Catalysed by enolase 1/2/3: eno (SAMEA4412692_0912).
6) Phosphoenolpyruvate => Pyruvate. ATP + Pyruvate <=> ADP + Phosphoenolpyruvate (R00200, EC 2.7.1.40). Catalysed by pyruvate kinase: pyk (SAMEA4412692_0641).

Threonine biosynthesis, aspartate => homoserine => threonine (module M00018, complete in this genome):
1) L-Aspartate => 4-Phospho-L-aspartate. ATP + L-Aspartate <=> ADP + 4-Phospho-L-aspartate (R00480, EC 2.7.2.4). Catalysed by aspartate kinase: thrA_2 (SAMEA4412692_2004).
2) 4-Phospho-L-aspartate => L-Aspartate 4-semialdehyde. L-Aspartate 4-semialdehyde + Orthophosphate + NADP+ <=> 4-Phospho-L-aspartate + NADPH + H+ (R02291, EC 1.2.1.11). Catalysed by aspartate-semialdehyde dehydrogenase: asd (SAMEA4412692_0991).
3) L-Aspartate 4-semialdehyde => L-Homoserine. L-Homoserine + NAD+ <=> L-Aspartate 4-semialdehyde + NADH + H+ (R01773, EC 1.1.1.3). Catalysed by homoserine dehydrogenase: thrA_1 (SAMEA4412692_0757). Alternatively: L-Homoserine + NADP+ <=> L-Aspartate 4-semialdehyde + NADPH + H+ (R01775, EC 1.1.1.3). Catalysed by homoserine dehydrogenase: thrA_1.
4) L-Homoserine => O-Phospho-L-homoserine. ATP + L-Homoserine <=> ADP + O-Phospho-L-homoserine (R01771, EC 2.7.1.39). Catalysed by homoserine kinase: thrB (SAMEA4412692_0756).
5) O-Phospho-L-homoserine => L-Threonine. O-Phospho-L-homoserine + H2O <=> L-Threonine + Orthophosphate (R01466, EC 4.2.3.1). Catalysed by threonine synthase: thrC (SAMEA4412692_1748).

Cysteine biosynthesis, serine => cysteine (module M00021, complete in this genome):
1) L-Serine => O-Acetyl-L-serine. L-Serine + Acetyl-CoA <=> O-Acetyl-L-serine + CoA (R00586, EC 2.3.1.30). Catalysed by serine O-acetyltransferase: cysE (SAMEA4412692_1730).
2) O-Acetyl-L-serine + Hydrogen sulfide => L-Cysteine. O-Acetyl-L-serine + Hydrogen sulfide <=> L-Cysteine + Acetate (R00897, EC 2.5.1.47). Catalysed by cysteine synthase: cysK (SAMEA4412692_0216).

Methionine biosynthesis, aspartate => homoserine => methionine (module M00017, partly present):
1) L-Aspartate => 4-Phospho-L-aspartate. Reaction R00480 (thrA_2), as in step 1 of module M00018.
2) 4-Phospho-L-aspartate => L-Aspartate 4-semialdehyde. Reaction R02291 (asd), as in step 2 of module M00018.
3) L-Aspartate 4-semialdehyde => L-Homoserine. Reaction R01773 (thrA_1), as in step 3 of module M00018. Alternatively: Reaction R01775 (thrA_1), as in step 3 of module M00018.
4) L-Homoserine => O-Succinyl-L-homoserine. Succinyl-CoA + L-Homoserine <=> CoA + O-Succinyl-L-homoserine (R01777, EC 2.3.1.46). Catalysed by homoserine O-succinyltransferase/O-acetyltransferase: metA (SAMEA4412692_0958).
5) O-Succinyl-L-homoserine => L-Cystathionine. O-Succinyl-L-homoserine + L-Cysteine <=> L-Cystathionine + Succinate (R03260, EC 2.5.1.48). Catalysed by cystathionine gamma-synthase: metI (SAMEA4412692_1071).
6) From the product of step 3: L-Homoserine => O-Phospho-L-homoserine. Reaction R01771 (thrB), as in step 4 of module M00018.
7) O-Phospho-L-homoserine => L-Cystathionine. Reaction R13363. No gene is listed for this step.
8) L-Cystathionine => L-Homocysteine. L-Cystathionine + H2O <=> L-Homocysteine + Ammonia + Pyruvate (R01286, EC 4.4.1.13). Catalysed by cysteine-S-conjugate beta-lyase: metC (SAMEA4412692_1281); cysteine-S-conjugate beta-lyase: malY (SAMEA4412692_1070).
9) L-Homocysteine => L-Methionine. Reaction R00946 or R04405. No gene is listed for this step.

Shikimate pathway, phosphoenolpyruvate + erythrose-4P => chorismate (module M00022, partly present):
1) Phosphoenolpyruvate + D-Erythrose 4-phosphate => 2-Dehydro-3-deoxy-D-arabino-heptonate 7-phosphate. Phosphoenolpyruvate + D-Erythrose 4-phosphate + H2O <=> 2-Dehydro-3-deoxy-D-arabino-heptonate 7-phosphate + Orthophosphate (R01826, EC 2.5.1.54). Catalysed by 3-deoxy-7-phosphoheptulonate synthase: aroG (SAMEA4412692_0249), aroF (SAMEA4412692_0250).
2) 2-Dehydro-3-deoxy-D-arabino-heptonate 7-phosphate => 3-Dehydroquinate. 2-Dehydro-3-deoxy-D-arabino-heptonate 7-phosphate <=> 3-Dehydroquinate + Orthophosphate (R03083, EC 4.2.3.4). Catalysed by 3-dehydroquinate synthase: aroB (SAMEA4412692_0997).
3) 3-Dehydroquinate => 3-Dehydroshikimate. 3-Dehydroquinate <=> 3-Dehydroshikimate + H2O (R03084, EC 4.2.1.10). Catalysed by 3-dehydroquinate dehydratase I: aroD (SAMEA4412692_0999).
4) 3-Dehydroshikimate => Shikimate. Reaction R02413. No gene is listed for this step.
5) Shikimate => Shikimate 3-phosphate. ATP + Shikimate <=> ADP + Shikimate 3-phosphate (R02412, EC 2.7.1.71). Catalysed by shikimate kinase: aroK (SAMEA4412692_1095).
6) Shikimate 3-phosphate => 5-O-(1-Carboxyvinyl)-3-phosphoshikimate. Phosphoenolpyruvate + Shikimate 3-phosphate <=> Orthophosphate + 5-O-(1-Carboxyvinyl)-3-phosphoshikimate (R03460, EC 2.5.1.19). Catalysed by 3-phosphoshikimate 1-carboxyvinyltransferase: aroA (SAMEA4412692_1096).
7) 5-O-(1-Carboxyvinyl)-3-phosphoshikimate => Chorismate. 5-O-(1-Carboxyvinyl)-3-phosphoshikimate <=> Chorismate + Orthophosphate (R01714, EC 4.2.3.5). Catalysed by chorismate synthase: aroC (SAMEA4412692_0996).

Pentose phosphate pathway, non-oxidative phase, fructose-6P => ribose-5P (module M00007, partly present):
1) D-Fructose 6-phosphate + D-Glyceraldehyde 3-phosphate <=> D-Erythrose 4-phosphate + D-Xylulose 5-phosphate (R01067, EC 2.2.1.1). Catalysed by transketolase: tkt2 (SAMEA4412692_1435), tktA1 (SAMEA4412692_2236).
2) D-Erythrose 4-phosphate + D-Fructose 6-phosphate <=> Sedoheptulose 7-phosphate + D-Glyceraldehyde 3-phosphate. Reaction R08575. No gene is listed for this step.
3) Sedoheptulose 7-phosphate + D-Glyceraldehyde 3-phosphate <=> D-Ribose 5-phosphate + D-Xylulose 5-phosphate (R01641, EC 2.2.1.1). Catalysed by transketolase: tkt2, tktA1.
4) D-Xylulose 5-phosphate <=> D-Ribulose 5-phosphate. D-Ribulose 5-phosphate <=> D-Xylulose 5-phosphate (R01529, EC 5.1.3.1). Catalysed by ribulose-phosphate 3-epimerase: rpe_1 (SAMEA4412692_0005), rpe_2 (SAMEA4412692_1321), rpe_3 (SAMEA4412692_2032).
5) D-Ribulose 5-phosphate <=> D-Ribose 5-phosphate. D-Ribose 5-phosphate <=> D-Ribulose 5-phosphate (R01056, EC 5.3.1.6). Catalysed by ribose 5-phosphate isomerase A: rpiA (SAMEA4412692_0781); ribose 5-phosphate isomerase B: lacB_1 (SAMEA4412692_0006), lacB_3 (SAMEA4412692_1320).

Cysteine biosynthesis, methionine => cysteine (module M00609, partly present):
1) L-Methionine => S-Adenosyl-L-methionine. Orthophosphate + Diphosphate + S-Adenosyl-L-methionine <=> ATP + L-Methionine + H2O (R00177, EC 2.5.1.6). Catalysed by S-adenosylmethionine synthetase: metK_1 (SAMEA4412692_0394), metK_2 (SAMEA4412692_1083).
2) S-Adenosyl-L-methionine => S-Adenosyl-L-homocysteine. Reaction R10404. No gene is listed for this step.
3) S-Adenosyl-L-homocysteine => S-Ribosyl-L-homocysteine. S-Adenosyl-L-homocysteine + H2O <=> S-Ribosyl-L-homocysteine + Adenine (R00194, EC 3.2.2.9). Catalysed by adenosylhomocysteine nucleosidase: mtnN (SAMEA4412692_0287).
4) S-Ribosyl-L-homocysteine => L-Homocysteine. S-Ribosyl-L-homocysteine <=> (S)-4,5-Dihydroxypentane-2,3-dione + L-Homocysteine (R01291, EC 4.4.1.21). Catalysed by S-ribosylhomocysteine lyase: luxS (SAMEA4412692_0193).
5) L-Homocysteine => L-Cystathionine. Reaction R10305. No gene is listed for this step.
6) L-Cystathionine => L-Cysteine. Reaction R01001. No gene is listed for this step.

Phenylalanine biosynthesis, chorismate => phenylpyruvate => phenylalanine (module M00024, partly present):
1) Chorismate <=> Prephenate (R01715, EC 5.4.99.5). Catalysed by chorismate mutase: aroH (SAMEA4412692_0723).
2) Prephenate => Phenylpyruvate. Prephenate <=> Phenylpyruvate + H2O + CO2 (R01373, EC 4.2.1.51). Catalysed by prephenate dehydratase: pheA (SAMEA4412692_1094).
3) Phenylpyruvate => L-Phenylalanine. Reaction R00694. No gene is listed for this step.

Formaldehyde assimilation, ribulose monophosphate pathway (module M00345, partly present):
1) D-Ribulose 5-phosphate + Formaldehyde <=> D-arabino-Hex-3-ulose 6-phosphate. Reaction R05338. No gene is listed for this step.
2) D-arabino-Hex-3-ulose 6-phosphate <=> D-Fructose 6-phosphate. Reaction R05339. No gene is listed for this step.
3) D-Fructose 6-phosphate <=> D-Fructose 1,6-bisphosphate. ATP + D-Fructose 6-phosphate <=> ADP + D-Fructose 1,6-bisphosphate (R00756, EC 2.7.1.11). Catalysed by 6-phosphofructokinase 1: pfkA (SAMEA4412692_0640).
4) D-Fructose 1,6-bisphosphate <=> D-Glyceraldehyde 3-phosphate. D-Fructose 1,6-bisphosphate <=> Glycerone phosphate + D-Glyceraldehyde 3-phosphate (R01068, EC 4.1.2.13). Catalysed by fructose-bisphosphate aldolase, class II: fba_1 (SAMEA4412692_1324), fba_2 (SAMEA4412692_1434).

Further reactions:
- 3-Methyl-2-oxobutanoic acid <=> L-Valine. L-Valine + 2-Oxoglutarate <=> 3-Methyl-2-oxobutanoic acid + L-Glutamate (R01214, EC 2.6.1.42). Catalysed by branched-chain amino acid aminotransferase: ilvE (SAMEA4412692_0627).
- (S)-3-Methyl-2-oxopentanoic acid <=> L-Isoleucine. L-Isoleucine + 2-Oxoglutarate <=> (S)-3-Methyl-2-oxopentanoic acid + L-Glutamate (R02199, EC 2.6.1.42). Catalysed by branched-chain amino acid aminotransferase: ilvE.
- L-Aspartate 4-semialdehyde => (2S,4S)-4-Hydroxy-2,3,4,5-tetrahydrodipicolinate. L-Aspartate 4-semialdehyde + Pyruvate <=> (2S,4S)-4-Hydroxy-2,3,4,5-tetrahydrodipicolinate + H2O (R10147, EC 4.3.3.7). Catalysed by 4-hydroxy-tetrahydrodipicolinate synthase: dapA (SAMEA4412692_0920).
- N-Acetyl-L-2-amino-6-oxopimelate => N6-Acetyl-LL-2,6-diaminoheptanedioate. N6-Acetyl-LL-2,6-diaminoheptanedioate + 2-Oxoglutarate <=> N-Acetyl-L-2-amino-6-oxopimelate + L-Glutamate (R04467, EC 2.6.1.-). Catalysed by aminotransferase: patA (SAMEA4412692_2005).
- N-Succinyl-LL-2,6-diaminoheptanedioate => LL-2,6-Diaminoheptanedioate. N-Succinyl-LL-2,6-diaminoheptanedioate + H2O <=> Succinate + LL-2,6-Diaminoheptanedioate (R02734, EC 3.5.1.18). Catalysed by succinyl-diaminopimelate desuccinylase: dapE (SAMEA4412692_1394).
- Carbamoyl phosphate + L-Ornithine => L-Citrulline. Carbamoyl phosphate + L-Ornithine <=> Orthophosphate + L-Citrulline (R01398, EC 2.1.3.3). Catalysed by ornithine carbamoyltransferase: argF (SAMEA4412692_1217).
- Prephenate => 3-(4-Hydroxyphenyl)pyruvate. Prephenate + NAD+ <=> 3-(4-Hydroxyphenyl)pyruvate + CO2 + NADH + H+ (R01728, EC 1.3.1.12). Catalysed by prephenate dehydrogenase: tyrC (SAMEA4412692_0995).
- L-Arogenate => L-Phenylalanine. L-Arogenate <=> L-Phenylalanine + H2O + CO2 (R00691, EC 4.2.1.51). Catalysed by prephenate dehydratase: pheA.
- D-Ribose 5-phosphate => 5-Phospho-alpha-D-ribose 1-diphosphate. ATP + D-Ribose 5-phosphate <=> AMP + 5-Phospho-alpha-D-ribose 1-diphosphate (R01049, EC 2.7.6.1). Catalysed by ribose-phosphate pyrophosphokinase: prs2 (SAMEA4412692_0811), prsA_2 (SAMEA4412692_1682).
- L-Histidinol phosphate => L-Histidinol. L-Histidinol phosphate + H2O <=> L-Histidinol + Orthophosphate (R03013, EC 3.1.3.15). Catalysed by histidinol-phosphatase (PHP family): SAMEA4412692_1044.
- L-Aspartate => L-Asparagine. ATP + L-Aspartate + Ammonia <=> AMP + Diphosphate + L-Asparagine (R00483, EC 6.3.1.1). Catalysed by aspartate--ammonia ligase: asnA (SAMEA4412692_0077).
- L-Glutamate => L-Glutamine. ATP + L-Glutamate + Ammonia <=> ADP + Orthophosphate + L-Glutamine (R00253, EC 6.3.1.2). Catalysed by glutamine synthetase: glnA (SAMEA4412692_1884).
- L-Threonine <=> Glycine. L-Threonine <=> Glycine + Acetaldehyde (R00751, EC 4.1.2.48). Catalysed by threonine aldolase: ltaE (SAMEA4412692_1098).
- Glycine <=> L-Serine. 5,10-Methylenetetrahydrofolate + Glycine + H2O <=> Tetrahydrofolate + L-Serine (R00945, EC 2.1.2.1). Catalysed by glycine hydroxymethyltransferase: glyA (SAMEA4412692_0636).
- L-Serine => Pyruvate. L-Serine <=> Pyruvate + Ammonia (R00220, EC 4.3.1.17). Catalysed by L-serine dehydratase: sdhB (SAMEA4412692_1814), sdhA (SAMEA4412692_1815).
- 2-Oxoglutarate <=> L-Glutamate. L-Alanine + 2-Oxoglutarate <=> Pyruvate + L-Glutamate (R00258, EC 2.6.1.2). Catalysed by alanine-synthesizing transaminase: SAMEA4412692_0187.
- O-Phospho-L-serine => L-Cysteine. O-Phospho-L-serine + Hydrogen sulfide <=> L-Cysteine + Orthophosphate (R07274, EC 2.5.1.47). Catalysed by cysteine synthase: cysK.
- L-Leucine <=> 4-Methyl-2-oxopentanoate. L-Leucine + 2-Oxoglutarate <=> 4-Methyl-2-oxopentanoate + L-Glutamate (R01090, EC 2.6.1.42). Catalysed by branched-chain amino acid aminotransferase: ilvE.

Modules complete in this genome:
- Cysteine biosynthesis, serine => cysteine (M00021)
- Glycolysis, core module involving three-carbon compounds (M00002)
- PRPP biosynthesis, ribose-5P => PRPP (M00005)
- Threonine biosynthesis, aspartate => homoserine => threonine (M00018)
